# Metabolic pathways - Kyrpidia tusciae (part 6 of 7)
KEGG pathway bts01100
Organism: Kyrpidia tusciae (Prokaryotes > Bacteria > Bacilli > Kyrpidia)
Derived from the reference map by orthology, which does not show that the pathway is active here.

Further reactions
- 2-Methylpropanoyl-CoA <=> 2-Methylprop-2-enoyl-CoA. 2-Methylpropanoyl-CoA + Acceptor <=> 2-Methylprop-2-enoyl-CoA + Reduced acceptor (R02661, EC 1.3.8.1, 1.3.8.7). Catalysed by butyryl-CoA dehydrogenase: Btus_3274; acyl-CoA dehydrogenase: Btus_1177, Btus_1268, Btus_1288, Btus_1727, Btus_1728, Btus_2452.
- (S)-3-Hydroxyisobutyrate <=> (S)-Methylmalonate semialdehyde. (S)-3-Hydroxyisobutyrate + NAD+ <=> (S)-Methylmalonate semialdehyde + NADH + H+ (R05066, EC 1.1.1.31). Catalysed by 3-hydroxyisobutyrate dehydrogenase: Btus_0939.
- (S)-Methylmalonate semialdehyde <=> Propanoyl-CoA. (S)-Methylmalonate semialdehyde + CoA + NAD+ <=> Propanoyl-CoA + CO2 + NADH + H+ (R00935, EC 1.2.1.27). Catalysed by malonate-semialdehyde dehydrogenase (acetylating) / methylmalonate-semialdehyde dehydrogenase: Btus_3089.
- (S)-Methylmalonate semialdehyde <=> Methylmalonate. (S)-Methylmalonate semialdehyde + NAD+ + H2O <=> Methylmalonate + NADH + H+ (R03869, EC 1.2.1.3). Catalysed by aldehyde dehydrogenase (NAD+): Btus_1063, Btus_1241, Btus_1290, Btus_2341.
- (S)-Methylmalonate semialdehyde <=> L-3-Aminoisobutanoate. L-3-Aminoisobutanoate + 2-Oxoglutarate <=> (S)-Methylmalonate semialdehyde + L-Glutamate (R04188, EC 2.6.1.22). Catalysed by 4-aminobutyrate aminotransferase / (S)-3-amino-2-methylpropionate transaminase / 5-aminovalerate transaminase: Btus_0369.
- 2-Methylpropanoyl-CoA <=> [Dihydrolipoyllysine-residue (2-methylpropanoyl)transferase] S-(2-methylpropanoyl)dihydrolipoyllysine. 2-Methylpropanoyl-CoA + Enzyme N6-(dihydrolipoyl)lysine <=> CoA + [Dihydrolipoyllysine-residue (2-methylpropanoyl)transferase] S-(2-methylpropanoyl)dihydrolipoyllysine (R02662, EC 2.3.1.168). Catalysed by 2-oxoisovalerate dehydrogenase E2 component (dihydrolipoyl transacylase): Btus_1311.
- 2-Phenylacetamide <=> Phenylacetic acid. 2-Phenylacetamide + H2O <=> Phenylacetic acid + Ammonia (R02540, EC 3.5.1.4). Catalysed by amidase: Btus_1372.
- 2,5-Dihydroxybenzoate <=> Maleylpyruvate. 2,5-Dihydroxybenzoate + Oxygen <=> Maleylpyruvate (R02656, EC 1.13.11.4). Catalysed by gentisate 1,2-dioxygenase: Btus_2324.
- 4-Hydroxyphenylacetate <=> 3,4-Dihydroxyphenylacetate. 4-Hydroxyphenylacetate + Oxygen + NADH + H+ <=> 3,4-Dihydroxyphenylacetate + NAD+ + H2O (R02698, EC 1.14.14.9). Catalysed by 4-hydroxyphenylacetate 3-monooxygenase: Btus_1571, Btus_2072.
- Itaconate <=> Itaconyl-CoA. ATP + Itaconate + CoA <=> ADP + Orthophosphate + Itaconyl-CoA (R02404, EC 6.2.1.5). Catalysed by succinyl-CoA synthetase alpha subunit: Btus_1483; succinyl-CoA synthetase beta subunit: Btus_1482.
- GTP <=> GMP. GTP + H2O <=> GMP + Diphosphate (R00426, EC 3.6.1.9). Catalysed by nucleoside triphosphate diphosphatase: Btus_0079.
- GTP <=> Guanosine 3'-diphosphate 5'-triphosphate. ATP + GTP <=> AMP + Guanosine 3'-diphosphate 5'-triphosphate (R00429, EC 2.7.6.5). Catalysed by GTP diphosphokinase / guanosine-3',5'-bis(diphosphate) 3'-diphosphatase: Btus_0995; GTP pyrophosphokinase: Btus_0401.
- Guanosine 3'-diphosphate 5'-triphosphate <=> Guanosine 3',5'-bis(diphosphate). Guanosine 3'-diphosphate 5'-triphosphate + H2O <=> Guanosine 3',5'-bis(diphosphate) + Orthophosphate (R03409, EC 3.6.1.11, 3.6.1.40). Catalysed by exopolyphosphatase / guanosine-5'-triphosphate,3'-diphosphate pyrophosphatase: Btus_0954.
- Guanosine 3',5'-bis(diphosphate) <=> GDP. Guanosine 3',5'-bis(diphosphate) + H2O <=> GDP + Diphosphate (R00336, EC 3.1.7.2). Catalysed by GTP diphosphokinase / guanosine-3',5'-bis(diphosphate) 3'-diphosphatase: Btus_0995.
- GDP <=> GTP. GTP + Pyruvate <=> GDP + Phosphoenolpyruvate (R00430, EC 2.7.1.40). Catalysed by pyruvate kinase: Btus_2430.
- Guanine <=> GMP. GMP + Diphosphate <=> Guanine + 5-Phospho-alpha-D-ribose 1-diphosphate (R01229, EC 2.4.2.8). Catalysed by hypoxanthine phosphoribosyltransferase: Btus_0096.
- Xanthine <=> Xanthosine 5'-phosphate. Xanthosine 5'-phosphate + Diphosphate <=> Xanthine + 5-Phospho-alpha-D-ribose 1-diphosphate (R02142, EC 2.4.2.8). Catalysed by hypoxanthine phosphoribosyltransferase: Btus_0096.
- Xanthosine <=> Xanthine. Xanthosine + Orthophosphate <=> Xanthine + alpha-D-Ribose 1-phosphate (R02297, EC 2.4.2.1). Catalysed by purine-nucleoside phosphorylase: Btus_1326.
- dGTP <=> dGMP. dGTP + H2O <=> dGMP + Diphosphate (R01855, EC 3.6.1.-). Catalysed by XTP/dITP diphosphohydrolase: Btus_0641.
- Deoxyguanosine <=> Guanine. Deoxyguanosine + Orthophosphate <=> Guanine + 2-Deoxy-D-ribose 1-phosphate (R01969, EC 2.4.2.1). Catalysed by purine-nucleoside phosphorylase: Btus_1326.
- Tetrahydrofolate <=> 10-Formyltetrahydrofolate. 10-Formyltetrahydrofolate + H2O <=> Formate + Tetrahydrofolate (R00944, EC 3.5.1.10). Catalysed by formyltetrahydrofolate deformylase: Btus_0289.
- Folinic acid <=> 5,10-Methenyltetrahydrofolate. ATP + Folinic acid + H+ <=> ADP + Orthophosphate + 5,10-Methenyltetrahydrofolate (R02301, EC 6.3.3.2). Catalysed by 5-formyltetrahydrofolate cyclo-ligase: Btus_0229.
- Tetrahydrofolate <=> 10-Formyltetrahydrofolate. L-Methionyl-tRNA + 10-Formyltetrahydrofolate <=> Tetrahydrofolate + N-Formylmethionyl-tRNA (R03940, EC 2.1.2.9). Catalysed by methionyl-tRNA formyltransferase: Btus_1422.
- Tetrahydrofolate <=> 5,10-Methenyltetrahydrofolate. 5'-Phosphoribosylglycinamide + 5,10-Methenyltetrahydrofolate + H2O <=> 5'-Phosphoribosyl-N-formylglycinamide + Tetrahydrofolate (R04326, EC 2.1.2.2). Catalysed by phosphoribosylglycinamide formyltransferase 1: Btus_0821.
- L-Methionine <=> Methanethiol. O-Acetyl-L-homoserine + Methanethiol <=> L-Methionine + Acetate (R00651, EC 2.5.1.49). Catalysed by O-acetylhomoserine (thiol)-lyase: Btus_0758.
- Thiosulfate <=> Sulfite. Thiosulfate + Cyanide ion <=> Sulfite + Thiocyanate (R01931, EC 2.8.1.1). Catalysed by thiosulfate/3-mercaptopyruvate sulfurtransferase: Btus_2456.
- Adenosine <=> Adenine. Adenosine + Orthophosphate <=> Adenine + alpha-D-Ribose 1-phosphate (R01561, EC 2.4.2.1). Catalysed by purine-nucleoside phosphorylase: Btus_1326; purine-nucleoside/S-methyl-5'-thioadenosine phosphorylase / adenosine deaminase: Btus_1844.
- AMP <=> Adenine. AMP + Diphosphate <=> Adenine + 5-Phospho-alpha-D-ribose 1-diphosphate (R00190, EC 2.4.2.7). Catalysed by adenine phosphoribosyltransferase: Btus_0994.
- ATP <=> AMP. ATP + H2O <=> AMP + Diphosphate (R00087, EC 3.6.1.9). Catalysed by nucleoside triphosphate diphosphatase: Btus_0079.
- dATP <=> dADP. dATP + Pyruvate <=> dADP + Phosphoenolpyruvate (R01138, EC 2.7.1.40). Catalysed by pyruvate kinase: Btus_2430.
- dADP <=> dAMP. ATP + dAMP <=> ADP + dADP (R01547, EC 2.7.4.3). Catalysed by adenylate kinase: Btus_0174.
- Deoxyadenosine <=> Adenine. Deoxyadenosine + Orthophosphate <=> Adenine + 2-Deoxy-D-ribose 1-phosphate (R02557, EC 2.4.2.1). Catalysed by purine-nucleoside phosphorylase: Btus_1326.
- Methanesulfonic acid <=> Sulfite. Methanesulfonic acid + NADH + H+ + Oxygen <=> Formaldehyde + NAD+ + Sulfite + H2O (R09513, EC 1.14.13.111). Catalysed by toluene monooxygenase system ferredoxin subunit: Btus_2067; toluene monooxygenase electron transfer component: Btus_2064.
- Methanesulfonic acid <=> Sulfite. Methanesulfonic acid + Reduced FMN + Oxygen <=> FMN + Sulfite + H2O + Formaldehyde (R10206, EC 1.14.14.34, 1.14.14.5). Catalysed by FMN reductase: Btus_3063.
- L-Methionine <=> L-Methionine S-oxide. L-Methionine + Thioredoxin disulfide + H2O <=> L-Methionine S-oxide + Thioredoxin (R02025, EC 1.8.4.14). Catalysed by L-methionine (R)-S-oxide reductase: Btus_2485.
- Cob(I)yrinate a,c diamide <=> Adenosyl cobyrinate a,c diamide. Cob(I)yrinate a,c diamide + ATP <=> Adenosyl cobyrinate a,c diamide + Triphosphate (R05220, EC 2.5.1.17). Catalysed by cob(I)alamin adenosyltransferase: Btus_0506, Btus_2610.
- 1-(5'-Phosphoribosyl)-5-amino-4-imidazolecarboxamide <=> 5-Amino-4-imidazolecarboxyamide. 1-(5'-Phosphoribosyl)-5-amino-4-imidazolecarboxamide + Diphosphate <=> 5-Amino-4-imidazolecarboxyamide + 5-Phospho-alpha-D-ribose 1-diphosphate (R04378, EC 2.4.2.7). Catalysed by adenine phosphoribosyltransferase: Btus_0994.
- Hypoxanthine <=> Adenine. Adenine + H2O <=> Hypoxanthine + Ammonia (R01244, EC 3.5.4.2). Catalysed by adenine deaminase: Btus_1999.
- Hypoxanthine <=> Deoxyinosine. Deoxyinosine + Orthophosphate <=> Hypoxanthine + 2-Deoxy-D-ribose 1-phosphate (R02748, EC 2.4.2.1). Catalysed by purine-nucleoside phosphorylase: Btus_1326.
- IMP <=> Hypoxanthine. IMP + Diphosphate <=> Hypoxanthine + 5-Phospho-alpha-D-ribose 1-diphosphate (R01132, EC 2.4.2.8). Catalysed by hypoxanthine phosphoribosyltransferase: Btus_0096.
- Dimethylallyl diphosphate <=> tRNA containing 6-isopentenyladenosine. Dimethylallyl diphosphate + tRNA adenine <=> Diphosphate + tRNA containing 6-isopentenyladenosine (R01122, EC 2.5.1.75). Catalysed by tRNA dimethylallyltransferase: Btus_1625.
- 3-Methyl-2-oxobutanoic acid <=> L-Valine. L-Valine + H2O + NAD+ <=> 3-Methyl-2-oxobutanoic acid + Ammonia + NADH + H+ (R01434, EC 1.4.1.9). Catalysed by leucine dehydrogenase: Btus_1308.
- 3-Methyl-2-oxobutanoic acid <=> [Dihydrolipoyllysine-residue (2-methylpropanoyl)transferase] S-(2-methylpropanoyl)dihydrolipoyllysine. 3-Methyl-2-oxobutanoic acid + Enzyme N6-(lipoyl)lysine <=> [Dihydrolipoyllysine-residue (2-methylpropanoyl)transferase] S-(2-methylpropanoyl)dihydrolipoyllysine + CO2 (R01701, EC 1.2.4.4). Catalysed by 2-oxoisovalerate dehydrogenase E1 component subunit alpha: Btus_1309; 2-oxoisovalerate dehydrogenase E1 component subunit beta: Btus_1310.
- 2-Oxobutanoate <=> 2-(alpha-Hydroxypropyl)thiamine diphosphate. 2-Oxobutanoate + Thiamin diphosphate <=> 2-(alpha-Hydroxypropyl)thiamine diphosphate + CO2 (R10996, EC 1.2.4.4). Catalysed by 2-oxoisovalerate dehydrogenase E1 component subunit alpha: Btus_1309; 2-oxoisovalerate dehydrogenase E1 component subunit beta: Btus_1310.
- 2-(alpha-Hydroxypropyl)thiamine diphosphate <=> Enzyme N6-(S-propyldihydrolipoyl)lysine. 2-(alpha-Hydroxypropyl)thiamine diphosphate + Enzyme N6-(lipoyl)lysine <=> Enzyme N6-(S-propyldihydrolipoyl)lysine + Thiamin diphosphate (R10997, EC 1.2.4.4). Catalysed by 2-oxoisovalerate dehydrogenase E1 component subunit alpha: Btus_1309; 2-oxoisovalerate dehydrogenase E1 component subunit beta: Btus_1310.
- (S)-3-Methyl-2-oxopentanoic acid <=> L-Isoleucine. L-Isoleucine + NAD+ + H2O <=> (S)-3-Methyl-2-oxopentanoic acid + Ammonia + NADH + H+ (R02196, EC 1.4.1.9). Catalysed by leucine dehydrogenase: Btus_1308.
- (S)-3-Methyl-2-oxopentanoic acid <=> [Dihydrolipoyllysine-residue (2-methylpropanoyl)transferase] S-(2-methylbutanoyl)dihydrolipoyllysine. (S)-3-Methyl-2-oxopentanoic acid + Enzyme N6-(lipoyl)lysine <=> [Dihydrolipoyllysine-residue (2-methylpropanoyl)transferase] S-(2-methylbutanoyl)dihydrolipoyllysine + CO2 (R04225, EC 1.2.4.4). Catalysed by 2-oxoisovalerate dehydrogenase E1 component subunit alpha: Btus_1309; 2-oxoisovalerate dehydrogenase E1 component subunit beta: Btus_1310.
- (S)-2-Methylbutanoyl-CoA <=> [Dihydrolipoyllysine-residue (2-methylpropanoyl)transferase] S-(2-methylbutanoyl)dihydrolipoyllysine. (S)-2-Methylbutanoyl-CoA + Enzyme N6-(dihydrolipoyl)lysine <=> CoA + [Dihydrolipoyllysine-residue (2-methylpropanoyl)transferase] S-(2-methylbutanoyl)dihydrolipoyllysine (R03174, EC 2.3.1.168). Catalysed by 2-oxoisovalerate dehydrogenase E2 component (dihydrolipoyl transacylase): Btus_1311.
- D-Fructose <=> D-Fructose 6-phosphate. ATP + D-Fructose <=> ADP + D-Fructose 6-phosphate (R00760, EC 2.7.1.4). Catalysed by fructokinase: Btus_1398.
- D-Fructose 1-phosphate <=> Glycerone phosphate. D-Fructose 1-phosphate <=> Glycerone phosphate + D-Glyceraldehyde (R02568, EC 4.1.2.13). Catalysed by fructose-bisphosphate aldolase, class II: Btus_2867, Btus_3269.
- beta-D-Glucose <=> beta-D-Glucose 6-phosphate. ATP + beta-D-Glucose <=> ADP + beta-D-Glucose 6-phosphate (R01600, EC 2.7.1.2). Catalysed by glucokinase: Btus_2420.
- CTP <=> CMP. CTP + H2O <=> CMP + Diphosphate (R00515, EC 3.6.1.9, 3.6.1.-). Catalysed by nucleoside triphosphate diphosphatase: Btus_0079; nucleoside triphosphate pyrophosphatase: Btus_0668.
- Cytidine <=> Uridine. Cytidine + H2O <=> Uridine + Ammonia (R01878, EC 3.5.4.5). Catalysed by cytidine deaminase: Btus_1406.
- Cytidine <=> Cytosine. Cytidine + Orthophosphate <=> Cytosine + alpha-D-Ribose 1-phosphate (R02296, EC 2.4.2.2). Catalysed by pyrimidine-nucleoside phosphorylase: Btus_1407.
- CMP <=> Cytidine. ATP + Cytidine <=> ADP + CMP (R00513, EC 2.7.1.48). Catalysed by uridine kinase: Btus_1143.
- CMP <=> Cytidine. UTP + Cytidine <=> UDP + CMP (R00516). Catalysed by uridine kinase: Btus_1143.
- CMP <=> Cytidine. GTP + Cytidine <=> GDP + CMP (R00517, EC 2.7.1.48). Catalysed by uridine kinase: Btus_1143.
- CMP <=> Cytidine. dATP + Cytidine <=> dADP + CMP (R01548). Catalysed by uridine kinase: Btus_1143.
- CMP <=> Cytidine. dGTP + Cytidine <=> dGDP + CMP (R02091). Catalysed by uridine kinase: Btus_1143.
- CMP <=> Cytidine. dCTP + Cytidine <=> dCDP + CMP (R02371). Catalysed by uridine kinase: Btus_1143.
- CMP <=> Cytidine. dUTP + Cytidine <=> dUDP + CMP (R02372). Catalysed by uridine kinase: Btus_1143.
- CDP <=> CMP. ATP + CMP <=> ADP + CDP (R00512, EC 2.7.4.25). Catalysed by CMP/dCMP kinase: Btus_1775.
- dUDP <=> dUMP. ATP + dUMP <=> ADP + dUDP (R02098, EC 2.7.4.9). Catalysed by dTMP kinase: Btus_0043.
- dUMP <=> dCMP. dCMP + H2O <=> dUMP + Ammonia (R01663, EC 3.5.4.12). Catalysed by dCMP deaminase: Btus_0091.
- Glutaryl-CoA <=> Glutaconyl-1-CoA. Glutaryl-CoA + Acceptor <=> Glutaconyl-1-CoA + Reduced acceptor (R05579, EC 1.3.99.32). Catalysed by glutaryl-CoA dehydrogenase (non-decarboxylating): Btus_0350.
- D-Lysine <=> Cadaverine. D-Lysine <=> Cadaverine + CO2 (R12305, EC 4.1.1.116). Catalysed by D-ornithine/D-lysine decarboxylase: Btus_0317.
- L-Serine <=> Dehydroalanine. L-Serine <=> Dehydroalanine + H2O (R00590, EC 4.3.1.17). Catalysed by L-serine dehydratase: Btus_3075, Btus_3076.
- L-Serine <=> 5,10-Methylenetetrahydromethanopterin. L-Serine + 5,6,7,8-Tetrahydromethanopterin <=> 5,10-Methylenetetrahydromethanopterin + Glycine + H2O (R09099, EC 2.1.2.1). Catalysed by glycine hydroxymethyltransferase: Btus_3244.
- Chitobiose <=> N-Acetyl-D-glucosamine. Chitobiose + H2O <=> 2 N-Acetyl-D-glucosamine (R00022, EC 3.2.1.52). Catalysed by beta-N-acetylhexosaminidase: Btus_2689.
- Heme <=> Heme O. Heme + H2O + trans,trans-Farnesyl diphosphate <=> Heme O + Diphosphate (R07411, EC 2.5.1.141). Catalysed by heme o synthase: Btus_0331.
- Heme O <=> Heme A. Heme O + H2O + 2 Acceptor <=> Heme A + 2 Reduced acceptor (R07412, EC 1.17.99.9). Catalysed by heme a synthase: Btus_0330.
- Hydroxyproline <=> L-1-Pyrroline-3-hydroxy-5-carboxylate. Hydroxyproline + NAD+ <=> L-1-Pyrroline-3-hydroxy-5-carboxylate + NADH + H+ (R03291, EC 1.5.1.2). Catalysed by pyrroline-5-carboxylate reductase: Btus_0619.
- Hydroxyproline <=> L-1-Pyrroline-3-hydroxy-5-carboxylate. Hydroxyproline + NADP+ <=> L-1-Pyrroline-3-hydroxy-5-carboxylate + NADPH + H+ (R03293, EC 1.5.1.2). Catalysed by pyrroline-5-carboxylate reductase: Btus_0619.
- alpha-D-Ribose 1-phosphate <=> D-Ribose 5-phosphate (R01057, EC 5.4.2.2, 5.4.2.7). Catalysed by phosphoglucomutase: Btus_1356; phosphopentomutase: Btus_1325.
- UMP <=> UTP. UTP + H2O <=> UMP + Diphosphate (R00662, EC 3.6.1.9, 3.6.1.-). Catalysed by nucleoside triphosphate diphosphatase: Btus_0079; nucleoside triphosphate pyrophosphatase: Btus_0668.
- UMP <=> Uracil. UMP + Diphosphate <=> Uracil + 5-Phospho-alpha-D-ribose 1-diphosphate (R00966, EC 2.4.2.9). Catalysed by uracil phosphoribosyltransferase: Btus_3243; pyrimidine operon attenuation protein / uracil phosphoribosyltransferase: Btus_1334.
- UMP <=> Uridine. UTP + Uridine <=> UDP + UMP (R00967). Catalysed by uridine kinase: Btus_1143.
- UMP <=> Uridine. GTP + Uridine <=> GDP + UMP (R00968, EC 2.7.1.48). Catalysed by uridine kinase: Btus_1143.
- UMP <=> Uridine. ITP + Uridine <=> IDP + UMP (R00970). Catalysed by uridine kinase: Btus_1143.
- UMP <=> Uridine. dGTP + Uridine <=> dGDP + UMP (R01880). Catalysed by uridine kinase: Btus_1143.
- UMP <=> Uridine. dTTP + Uridine <=> dTDP + UMP (R02097). Catalysed by uridine kinase: Btus_1143.
- UMP <=> Uridine. dCTP + Uridine <=> dCDP + UMP (R02327). Catalysed by uridine kinase: Btus_1143.
- UMP <=> Uridine. dUTP + Uridine <=> dUDP + UMP (R02332). Catalysed by uridine kinase: Btus_1143.
- Thiamin diphosphate <=> Thiamin monophosphate. Thiamin diphosphate + H2O <=> Thiamin monophosphate + Orthophosphate (R00615, EC 3.6.1.-). Catalysed by ribosome biogenesis GTPase / thiamine phosphate phosphatase: Btus_1427.
- Thiamin diphosphate <=> Thiamin triphosphate. Thiamin diphosphate + ADP <=> Thiamin triphosphate + AMP (R11319, EC 2.7.4.3). Catalysed by adenylate kinase: Btus_0174.
- 1-Phosphatidyl-D-myo-inositol <=> Inositol 1-phosphate. 1-Phosphatidyl-D-myo-inositol + H2O <=> Inositol 1-phosphate + 1,2-Diacyl-sn-glycerol (R03332, EC 3.1.4.3). Catalysed by phospholipase C: Btus_0254.
- Inositol 1-phosphate <=> myo-Inositol. Inositol 1-phosphate + H2O <=> myo-Inositol + Orthophosphate (R01185, EC 3.1.3.25). Catalysed by myo-inositol-1(or 4)-monophosphatase: Btus_1140.
- Menaquinone <=> Menaquinol. Menaquinone + H+ + NADH <=> Menaquinol + NAD+ (R02964, EC 1.6.5.2). Catalysed by NAD(P)H dehydrogenase (quinone): Btus_0853.
- 2-Polyprenyl-6-methoxy-1,4-benzoquinone <=> 2-Polyprenyl-3-methyl-6-methoxy-1,4-benzoquinone. 2-Polyprenyl-6-methoxy-1,4-benzoquinone + S-Adenosyl-L-methionine <=> 2-Polyprenyl-3-methyl-6-methoxy-1,4-benzoquinone + S-Adenosyl-L-homocysteine (R08774). Catalysed by demethylmenaquinone methyltransferase / 2-methoxy-6-polyprenyl-1,4-benzoquinol methylase: Btus_1759.
- Links Ubiquinol and Ubiquinone. 2 Ubiquinol + Oxygen + 4 H+ <=> 2 Ubiquinone + 2 H2O + 4 H+ (R11325, EC 7.1.1.7). Catalysed by cytochrome bd ubiquinol oxidase subunit I: Btus_2232; cytochrome bd ubiquinol oxidase subunit II: Btus_2233.
- meso-2,6-Diaminoheptanedioate <=> UDP-N-acetylmuramoyl-L-alanyl-gamma-D-glutamyl-meso-2,6-diaminopimelate. ATP + UDP-N-acetylmuramoyl-L-alanyl-D-glutamate + meso-2,6-Diaminoheptanedioate <=> ADP + Orthophosphate + UDP-N-acetylmuramoyl-L-alanyl-gamma-D-glutamyl-meso-2,6-diaminopimelate (R02788, EC 6.3.2.13). Catalysed by UDP-N-acetylmuramoyl-L-alanyl-D-glutamate--2,6-diaminopimelate ligase: Btus_1861.
- UDP-N-acetylmuramoyl-L-alanyl-gamma-D-glutamyl-meso-2,6-diaminopimelate <=> UDP-N-acetylmuramoyl-L-alanyl-D-glutamyl-6-carboxy-L-lysyl-D-alanyl-D-alanine. ATP + UDP-N-acetylmuramoyl-L-alanyl-gamma-D-glutamyl-meso-2,6-diaminopimelate + D-Alanyl-D-alanine <=> ADP + Orthophosphate + UDP-N-acetylmuramoyl-L-alanyl-D-glutamyl-6-carboxy-L-lysyl-D-alanyl-D-alanine (R04617, EC 6.3.2.10). Catalysed by UDP-N-acetylmuramoyl-tripeptide--D-alanyl-D-alanine ligase: Btus_1040.
- UDP-N-acetylmuramoyl-L-alanyl-D-glutamyl-6-carboxy-L-lysyl-D-alanyl-D-alanine <=> Undecaprenyl-diphospho-N-acetylmuramoyl-L-alanyl-D-glutamyl-meso-2,6-diaminopimeloyl-D-alanyl-D-alanine. UDP-N-acetylmuramoyl-L-alanyl-D-glutamyl-6-carboxy-L-lysyl-D-alanyl-D-alanine + di-trans,poly-cis-Undecaprenyl phosphate <=> UMP + Undecaprenyl-diphospho-N-acetylmuramoyl-L-alanyl-D-glutamyl-meso-2,6-diaminopimeloyl-D-alanyl-D-alanine (R05630, EC 2.7.8.13). Catalysed by phospho-N-acetylmuramoyl-pentapeptide-transferase: Btus_1860.
- Undecaprenyl-diphospho-N-acetylmuramoyl-L-alanyl-D-glutamyl-meso-2,6-diaminopimeloyl-D-alanyl-D-alanine <=> Undecaprenyl-diphospho-N-acetylmuramoyl-(N-acetylglucosamine)-L-alanyl-D-glutamyl-meso-2,6-diaminopimeloyl-D-alanyl-D-alanine. Undecaprenyl-diphospho-N-acetylmuramoyl-L-alanyl-D-glutamyl-meso-2,6-diaminopimeloyl-D-alanyl-D-alanine + UDP-N-acetyl-alpha-D-glucosamine <=> Undecaprenyl-diphospho-N-acetylmuramoyl-(N-acetylglucosamine)-L-alanyl-D-glutamyl-meso-2,6-diaminopimeloyl-D-alanyl-D-alanine + UDP (R05032, EC 2.4.1.227). Catalysed by UDP-N-acetylglucosamine--N-acetylmuramyl-(pentapeptide) pyrophosphoryl-undecaprenol N-acetylglucosamine transferase: Btus_1857.
- UDP-glucose <=> D-Glucose 1-phosphate. UDP-glucose + H2O <=> UMP + D-Glucose 1-phosphate (R00287, EC 3.6.1.9). Catalysed by nucleoside triphosphate diphosphatase: Btus_0079.
- D-Glucuronolactone <=> D-Glucarate. D-Glucuronolactone + NAD+ + 2 H2O <=> D-Glucarate + NADH + H+ (R02957, EC 1.2.1.3). Catalysed by aldehyde dehydrogenase (NAD+): Btus_1063, Btus_1241, Btus_1290, Btus_2341.
- O-Succinyl-L-homoserine <=> 2-Oxobutanoate. O-Succinyl-L-homoserine + H2O <=> 2-Oxobutanoate + Succinate + Ammonia (R00999, EC 2.5.1.48). Catalysed by cystathionine gamma-synthase: Btus_2084.
- O-Succinyl-L-homoserine <=> L-Homocysteine. O-Succinyl-L-homoserine + Hydrogen sulfide <=> L-Homocysteine + Succinate (R01288, EC 2.5.1.48). Catalysed by cystathionine gamma-synthase: Btus_2084.
- Indole-3-acetaldehyde <=> Indole-3-acetate. Indole-3-acetaldehyde + NAD+ + H2O <=> Indole-3-acetate + NADH + H+ (R02678, EC 1.2.1.3). Catalysed by aldehyde dehydrogenase (NAD+): Btus_1063, Btus_1241, Btus_1290, Btus_2341.
- (Indol-3-yl)acetamide <=> Indole-3-acetate. (Indol-3-yl)acetamide + H2O <=> Indole-3-acetate + Ammonia (R03096, EC 3.5.1.4). Catalysed by amidase: Btus_1372.
- Phenylacetyl-CoA <=> Phenylacetic acid. Phenylacetyl-CoA + H2O <=> Phenylacetic acid + CoA (R09840, EC 3.1.2.-). Catalysed by acyl-CoA thioesterase: Btus_1240.
- Nicotinate D-ribonucleotide <=> Nicotinate. Nicotinate D-ribonucleotide + Diphosphate + ADP + Orthophosphate <=> Nicotinate + 5-Phospho-alpha-D-ribose 1-diphosphate + ATP + H2O + H+ (R01724, EC 6.3.4.21). Catalysed by nicotinate phosphoribosyltransferase: Btus_0620.
- Nicotinate D-ribonucleotide <=> Deamino-NAD+. Deamino-NAD+ + H2O <=> AMP + Nicotinate D-ribonucleotide (R03004, EC 3.6.1.9). Catalysed by nucleoside triphosphate diphosphatase: Btus_0079.
- Nicotinate D-ribonucleoside <=> Nicotinate. Nicotinate D-ribonucleoside + Orthophosphate <=> Nicotinate + alpha-D-Ribose 1-phosphate + H+ (R02295, EC 2.4.2.1). Catalysed by purine-nucleoside phosphorylase: Btus_1326.
- NAD+ <=> NADP+. ATP + NAD+ <=> ADP + NADP+ (R00104, EC 2.7.1.23). Catalysed by NAD+ kinase: Btus_0742.
- NAD+ <=> Nicotinamide. NAD+ + Histone N6-acetyl-L-lysine + H2O <=> Nicotinamide + Histone-L-lysine + O-Acetyl-ADP-ribose + H+ (R10633, EC 2.3.1.286). Catalysed by NAD-dependent protein deacetylase/lipoamidase: Btus_1802, Btus_2718, Btus_2730.
- NAD+ <=> Nicotinamide. NAD+ + Protein N6-acetyl-L-lysine + H2O <=> Nicotinamide + Protein lysine + O-Acetyl-ADP-ribose + H+ (R10634, EC 2.3.1.286). Catalysed by NAD-dependent protein deacetylase/lipoamidase: Btus_1802, Btus_2718, Btus_2730.
- dGDP <=> dGTP. dGTP + Pyruvate <=> dGDP + Phosphoenolpyruvate (R01858, EC 2.7.1.40). Catalysed by pyruvate kinase: Btus_2430.
- dGDP <=> dGMP. ATP + dGMP <=> ADP + dGDP (R02090, EC 2.7.4.8). Catalysed by guanylate kinase: Btus_1417.
- dCDP <=> dCMP. ATP + dCMP <=> ADP + dCDP (R01665, EC 2.7.4.25). Catalysed by CMP/dCMP kinase: Btus_1775.
- 4-Methyl-2-oxopentanoate <=> L-Leucine. L-Leucine + H2O + NAD+ <=> 4-Methyl-2-oxopentanoate + Ammonia + NADH + H+ (R01088, EC 1.4.1.9). Catalysed by leucine dehydrogenase: Btus_1308.
- Links Enzyme N6-(lipoyl)lysine + 4-Methyl-2-oxopentanoate and [Dihydrolipoyllysine-residue (2-methylpropanoyl)transferase] S-(3-methylbutanoyl)dihydrolipoyllysine. 4-Methyl-2-oxopentanoate + Enzyme N6-(lipoyl)lysine <=> [Dihydrolipoyllysine-residue (2-methylpropanoyl)transferase] S-(3-methylbutanoyl)dihydrolipoyllysine + CO2 (R01702, EC 1.2.4.4). Catalysed by 2-oxoisovalerate dehydrogenase E1 component subunit alpha: Btus_1309; 2-oxoisovalerate dehydrogenase E1 component subunit beta: Btus_1310.
- L-Alanine <=> Pyruvate. L-Alanine + NAD+ + H2O <=> Pyruvate + Ammonia + NADH + H+ (R00396, EC 1.4.1.1). Catalysed by alanine dehydrogenase: Btus_1322, Btus_3088.
- L-Alanine <=> D-Alanine (R00401, EC 5.1.1.1). Catalysed by alanine racemase: Btus_3024.
- 2,3-Dihydroxytoluene <=> 2-Hydroxy-6-keto-2,4-heptadienoate. 2,3-Dihydroxytoluene + Oxygen <=> 2-Hydroxy-6-keto-2,4-heptadienoate (R04089, EC 1.13.11.2). Catalysed by catechol 2,3-dioxygenase: Btus_0957, Btus_2070, Btus_2345, Btus_2346.
- Formate <=> CO2. Formate + NAD+ <=> H+ + CO2 + NADH (R00519, EC 1.17.1.9). Catalysed by formate dehydrogenase major subunit: Btus_1100.
- 4-Guanidinobutanamide <=> 4-Guanidinobutanoate. 4-Guanidinobutanamide + H2O <=> 4-Guanidinobutanoate + Ammonia (R03180, EC 3.5.1.4). Catalysed by amidase: Btus_1372.
- 5-Guanidino-2-oxopentanoate <=> 4-Guanidinobutanal. 5-Guanidino-2-oxopentanoate <=> 4-Guanidinobutanal + CO2 (R03178, EC 4.1.1.75). Catalysed by 5-guanidino-2-oxopentanoate decarboxylase: Btus_2445.
- Indole <=> L-Tryptophan. L-Serine + Indole <=> L-Tryptophan + H2O (R00674, EC 4.2.1.20). Catalysed by tryptophan synthase alpha chain: Btus_1717; tryptophan synthase beta chain: Btus_0292, Btus_1718.
- O-Phospho-L-serine <=> L-Cysteine. O-Phospho-L-serine + Hydrogen sulfide <=> L-Cysteine + Orthophosphate (R07274, EC 2.5.1.47). Catalysed by cysteine synthase: Btus_1300.
- Thymine <=> Thymidine. Thymidine + Orthophosphate <=> Thymine + 2-Deoxy-D-ribose 1-phosphate (R01570, EC 2.4.2.2). Catalysed by pyrimidine-nucleoside phosphorylase: Btus_1407.
- dTTP <=> dTMP. dTTP + H2O <=> dTMP + Diphosphate (R11323, EC 3.6.1.9, 3.6.1.-). Catalysed by nucleoside triphosphate diphosphatase: Btus_0079; nucleoside triphosphate pyrophosphatase: Btus_0668.
- Toluene <=> o-Cresol. Toluene + Oxygen + NADH + H+ <=> o-Cresol + NAD+ + H2O (R03560, EC 1.14.13.243). Catalysed by phenol/toluene 2-monooxygenase (NADH) P3/A3: Btus_0961; phenol/toluene 2-monooxygenase (NADH) P1/A1: Btus_0959; phenol/toluene 2-monooxygenase (NADH) P2/A2: Btus_0960.
- o-Cresol <=> 2,3-Dihydroxytoluene. o-Cresol + Oxygen + NADH + H+ <=> 2,3-Dihydroxytoluene + NAD+ + H2O (R03608, EC 1.14.13.243). Catalysed by phenol/toluene 2-monooxygenase (NADH) P3/A3: Btus_0961; phenol/toluene 2-monooxygenase (NADH) P1/A1: Btus_0959; phenol/toluene 2-monooxygenase (NADH) P2/A2: Btus_0960.
- Toluene <=> 4-Cresol. Toluene + NADH + H+ + Oxygen <=> 4-Cresol + NAD+ + H2O (R05666, EC 1.14.13.236). Catalysed by toluene monooxygenase system protein A: Btus_2069; toluene monooxygenase system protein B: Btus_2068; toluene monooxygenase system ferredoxin subunit: Btus_2067; toluene monooxygenase system protein D: Btus_2066; toluene monooxygenase system protein E: Btus_2065; toluene monooxygenase electron transfer component: Btus_2064.
- 7,8-Diaminononanoate <=> 8-Amino-7-(carboxyamino)nonanoate. 7,8-Diaminononanoate + CO2 <=> 8-Amino-7-(carboxyamino)nonanoate (R12933, EC 6.3.3.3). Catalysed by dethiobiotin synthetase: Btus_2596.
- 3-Hydroxypimeloyl-CoA <=> 3-Oxopimeloyl-CoA. 3-Hydroxypimeloyl-CoA + NAD+ <=> 3-Oxopimeloyl-CoA + NADH + H+ (R05305, EC 1.1.1.35). Catalysed by 3-hydroxyacyl-CoA dehydrogenase: Btus_1056.
- 3-Oxopimeloyl-CoA <=> Glutaryl-CoA. 3-Oxopimeloyl-CoA + CoA <=> Glutaryl-CoA + Acetyl-CoA (R05586, EC 2.3.1.16). Catalysed by acetyl-CoA acyltransferase: Btus_0525, Btus_1057.
- Biotin <=> Biotinyl-5'-AMP. ATP + Biotin <=> Diphosphate + Biotinyl-5'-AMP (R01074, EC 6.3.4.15). Catalysed by BirA family transcriptional regulator, biotin operon repressor / biotin---[acetyl-CoA-carboxylase] ligase: Btus_1695.
- Biotinyl-5'-AMP <=> Holo-[carboxylase]. Biotinyl-5'-AMP + Apo-[carboxylase] <=> AMP + Holo-[carboxylase] (R05145, EC 6.3.4.15). Catalysed by BirA family transcriptional regulator, biotin operon repressor / biotin---[acetyl-CoA-carboxylase] ligase: Btus_1695.
- Allantoate <=> (S)-Ureidoglycine. Allantoate + H2O <=> (S)-Ureidoglycine + Ammonia + CO2 (R02423, EC 3.5.3.9). Catalysed by allantoate deiminase: Btus_2022.
- Urea <=> Urea-1-carboxylate. ATP + Urea + HCO3- <=> ADP + Orthophosphate + Urea-1-carboxylate (R00774, EC 6.3.4.6). Catalysed by urea/guanidine carboxylase: Btus_0367.
- Urea <=> HCO3-. Urea + 2 H2O <=> HCO3- + 2 Ammonia (R13420, EC 3.5.1.5). Catalysed by urease: Btus_2192; urease subunit gamma: Btus_2193.
- HCO3- <=> CO2. HCO3- + H+ <=> CO2 + H2O (R10092, EC 4.2.1.1). Catalysed by carbonic anhydrase: Btus_1385, Btus_2913.
- S-Adenosyl-L-homocysteine <=> S-Inosyl-L-homocysteine. S-Adenosyl-L-homocysteine + H2O <=> S-Inosyl-L-homocysteine + Ammonia (R00193, EC 3.5.4.28). Catalysed by 5-methylthioadenosine/S-adenosylhomocysteine deaminase: Btus_0923, Btus_1686, Btus_2017.
- (2S)-3-Sulfolactaldehyde <=> (S)-3-Sulfolactate. (2S)-3-Sulfolactaldehyde + NAD+ + H2O <=> (S)-3-Sulfolactate + NADH + H+ (R11677, EC 1.2.1.97). Catalysed by 3-sulfolactaldehyde dehydrogenase: Btus_3058.
- Reduced FMN <=> FMN. Reduced FMN + NADP+ <=> FMN + NADPH + H+ (R05706, EC 1.5.1.38). Catalysed by FMN reductase: Btus_3063; FMN reductase (NADPH): Btus_2759.
- Reduced FMN <=> Dimethylbenzimidazole. Reduced FMN + Oxygen <=> Dimethylbenzimidazole + D-Erythrose 4-phosphate + H2O (R09083, EC 1.13.11.79). Catalysed by 5,6-dimethylbenzimidazole synthase: Btus_0240.
- Reduced FMN <=> Prenylated FMNH2. Dimethylallyl phosphate + Reduced FMN <=> Prenylated FMNH2 + Orthophosphate (R11225, EC 2.5.1.129). Catalysed by flavin prenyltransferase: Btus_1758.
- Methylamine <=> N-Methyl-L-glutamate. Methylamine + L-Glutamate <=> Ammonia + N-Methyl-L-glutamate (R01586, EC 2.1.1.21). Catalysed by methylamine---glutamate N-methyltransferase subunit C: Btus_1190, Btus_1979.
- Molybdoenzyme molybdenum cofactor <=> Guanylyl molybdenum cofactor. Molybdoenzyme molybdenum cofactor + GTP <=> Guanylyl molybdenum cofactor + Diphosphate (R11581, EC 2.7.7.77). Catalysed by molybdenum cofactor guanylyltransferase: Btus_1103.
- Molybdoenzyme molybdenum cofactor <=> Cytidylyl molybdenum cofactor. Molybdoenzyme molybdenum cofactor + CTP <=> Cytidylyl molybdenum cofactor + Diphosphate (R11582, EC 2.7.7.76). Catalysed by molybdenum cofactor cytidylyltransferase: Btus_2626.
- Ureidoacrylate <=> Aminoacrylate. Ureidoacrylate + H2O <=> Aminoacrylate + Carbamate (R09980, EC 3.5.1.110). Catalysed by ureidoacrylate peracid hydrolase: Btus_2001.
- 5-Oxoproline <=> L-Glutamate. ATP + 5-Oxoproline + 2 H2O <=> ADP + Orthophosphate + L-Glutamate (R00251, EC 3.5.2.9). Catalysed by 5-oxoprolinase (ATP-hydrolysing) subunit A: Btus_0365, Btus_2819.
- Propanoate <=> Propanoyl-CoA. ATP + Propanoate + CoA <=> ADP + Orthophosphate + Propanoyl-CoA (R00920, EC 6.2.1.13). Catalysed by acetate---CoA ligase (ADP-forming): Btus_1136.
- Propanoate <=> Propanoyl-CoA. ATP + Propanoate + CoA <=> AMP + Diphosphate + Propanoyl-CoA (R00925, EC 6.2.1.1). Catalysed by acetyl-CoA synthetase: Btus_0598, Btus_0631, Btus_0786, Btus_1763, Btus_2082.
- D-Tagatose 6-phosphate <=> D-Tagatose 1,6-bisphosphate. D-Tagatose 6-phosphate + ATP <=> D-Tagatose 1,6-bisphosphate + ADP (R03236, EC 2.7.1.11). Catalysed by 6-phosphofructokinase 1: Btus_2431.
- D-Tagatose 6-phosphate <=> D-Tagatose 1,6-bisphosphate. CTP + D-Tagatose 6-phosphate <=> CDP + D-Tagatose 1,6-bisphosphate (R03237, EC 2.7.1.11). Catalysed by 6-phosphofructokinase 1: Btus_2431.
- D-Tagatose 6-phosphate <=> D-Tagatose 1,6-bisphosphate. UTP + D-Tagatose 6-phosphate <=> UDP + D-Tagatose 1,6-bisphosphate (R03238, EC 2.7.1.11). Catalysed by 6-phosphofructokinase 1: Btus_2431.
- D-Tagatose 6-phosphate <=> D-Tagatose 1,6-bisphosphate. ITP + D-Tagatose 6-phosphate <=> IDP + D-Tagatose 1,6-bisphosphate (R03239, EC 2.7.1.11). Catalysed by 6-phosphofructokinase 1: Btus_2431.
